DNA replication - Yersinia hibernica LC20
KEGG pathway yel03030
Organism: Yersinia hibernica LC20 (Prokaryotes > Bacteria > Enterobacteria > Yersinia)
The steps and any description are KEGG's general ones. This genome's genes are matched to them by orthology.
Only part of this genome's gene assignments is listed here.
Class: Genetic Information Processing > Replication and repair

Genes
  LC20_05222: NAD-dependent DNA ligase LigB [K01972; EC 6.5.1.2]
  LC20_00529: replicative DNA helicase DnaB [K02314; EC 5.6.2.3]
  LC20_01731: helicase [K02314; EC 5.6.2.3]
  LC20_02254: replicative DNA helicase [K02314; EC 5.6.2.3]
  LC20_00817: DNA primase [K02316; EC 2.7.7.101]
  LC20_05250: DNA polymerase I [K02335; EC 2.7.7.7]
  LC20_06900: DNA polymerase III subunit alpha [K02337; EC 2.7.7.7]
  LC20_00002: DNA polymerase III subunit beta [K02338; EC 2.7.7.7]
  LC20_04681: DNA polymerase III subunit chi [K02339; EC 2.7.7.7]
  LC20_01610: DNA polymerase III subunit delta [K02340; EC 2.7.7.7]
  holB (LC20_03340): DNA polymerase III subunit delta' [K02341; EC 2.7.7.7]
  LC20_04245: DNA polymerase III subunit epsilon [K02342; EC 2.7.7.7]
  LC20_01448: DNA polymerase III subunit gamma/tau [K02343; EC 2.7.7.7]
  LC20_04613: DNA polymerase III subunit psi [K02344; EC 2.7.7.7]
  LC20_02256: hypothetical protein [K02345; EC 2.7.7.7]
  LC20_03135: DNA polymerase III subunit theta [K02345; EC 2.7.7.7]
  LC20_04246: ribonuclease HI [K03469; EC 3.1.26.4]
  LC20_01209: ribonuclease HII [K03470; EC 3.1.26.4]
